One subsystem of ppunew (SystemsBioinformatics/pub-data), a genome-scale metabolic model of Pseudomonas putida KT2440: 4 reactions and 8 genes.
The model file names no subsystems; reactions are grouped by the subsystem or pathway that their identifiers have in BiGG, VMH, KEGG or MetaCyc, so a group may be only a fragment of its pathway.

reaction | equation | compartment | EC | gene rule | PMID
L-Phenylalanine:2-oxoglutarate aminotransferase | L-Phenylalanine + 2-Oxoglutarate <=> Phenylpyruvate + L-Glutamate | cytosol | - | PP1972 or PP3590 or PP0967 | -
Phenylacetate:CoA ligase | Phenylacetic acid + ATP + CoA => Pyrophosphate + Phenylacetyl-CoA + AMP | cytosol | - | PP3279 | -
L-Phenylalanine,tetrahydrobiopterin:oxygen oxidoreductase(4-hydroxylating) | L-Phenylalanine + Oxygen + Tetrahydrobiopterin => H2O + L-Tyrosine + Dihydrobiopterin | cytosol | - | PP4490 | -
Succinyl-CoA:acetyl-CoA C-acyltransferase (R) | 3-Oxoadipyl-CoA + CoA => Succinyl-CoA + Acetyl-CoA | cytosol | - | PP2137 or PP3280 or PP1377 | -

Genes: PP1972, PP3590, PP0967, PP3279, PP4490, PP2137, PP3280, PP1377

Subsystem: Phenylalanine metabolism